AGORA2 Citrobacter freundii str ballerup 7851 39: Unassigned
Organism: Citrobacter freundii str ballerup 7851 39
5 reactions and 10 genes.

1. Propanoate:CoA ligase (AMP-forming) irreversible (r0318i)
   ATP + H+ + Propionate → Propinol adenylate + Diphosphate  (cytosol)
   Genes: WP_016155371.1 or CFB_RS17255

2. Propinol Adenylate:Coa Ligase (AMP-Forming) Ec:6.2.1.17 Ec:6.2.1.1 (r0220)
   Propinol adenylate + CoA ⇌ AMP + H+ + Propanoyl-CoA  (cytosol)
   Genes: WP_016155371.1 or CFB_RS17255

3. ATP:(R)-Glycerate 3-Phosphotransferase Ec:2.7.1.31 (r0339)
   ATP + D-glycerate → 3-Phospho-D-glycerate + ADP + H+  (cytosol)
   Genes: (CFB_RS14185 or WP_016154238.1) or (CFB_RS22030 or CFB_RS06305 or WP_019076734.1 or CFB_RS11945 or WP_019078285.1)

4. Isocitrate:NADP+ Oxidoreductase (Decarboxylating) Ec:1.1.1.42 (r0422)
   Isocitrate + NADP+ ⇌ oxalatosuccinate(3-) + H+ + NADPH  (cytosol)
   Genes: CFB_RS08640

5. Oxalosuccinate:NADP+ Oxidoreductase (Decarboxylating) Ec:1.1.1.42 (r0082)
   oxalatosuccinate(3-) + H+ → 2-Oxoglutarate + CO2  (cytosol)
   Genes: CFB_RS08640

Genes: CFB_RS08640, WP_016155371.1, CFB_RS17255, CFB_RS14185, WP_016154238.1, CFB_RS22030, CFB_RS06305, WP_019076734.1, CFB_RS11945, WP_019078285.1